Methane metabolism in Enterobacter cloacae EcWSU1
Subsystem of AGORA 1.03 Enterobacter cloacae EcWSU1, a genome-scale metabolic model of Enterobacter cloacae EcWSU1. It holds 3 reactions and 4 genes.

1. 6-phospho-3-hexuloisomerase (6P3HXI)
   D-arabino-6-Phospho-hex-3-ulose <=> D-Fructose 6-phosphate  (cytosol)
   Genes: (g.23417.CDS.4488 or g.23417.CDS.4146) or g.23417.CDS.671

2. formaldehyde dehydrogenase (FALDH2), EC 1.1.1, 1.1.1.284
   hydroxymethylglutathione + NAD+ <=> S-formylglutathionate(1-) + H+ + NADH  (cytosol)
   Genes: g.23417.CDS.2491

3. S-(hydroxymethyl)glutathione:NADP+ oxidoreductase (SHMGTyOX)
   S-(hydroxymethyl)glutathione(1-) + NADP+ <=> S-formylglutathionate(1-) + H+ + NADPH  (cytosol)
   Genes: g.23417.CDS.2491